Nicotinate and nicotinamide metabolism - Alkalihalobacillus sp. AL-G
KEGG pathway alkg00760
Organism: Alkalihalobacillus sp. AL-G (Prokaryotes > Bacteria > Bacilli > Alkalihalobacillus)
The steps and any description are KEGG's general ones. This genome's genes are matched to them by orthology.
Only part of this genome's gene assignments is listed here.
Class: Metabolism > Metabolism of cofactors and vitamins

NAD biosynthesis, aspartate => quinolinate => NAD (module M00115, partly present)
Step 1: L-Aspartate => Iminoaspartate. L-Aspartate + Oxygen <=> Iminoaspartate + Hydrogen peroxide (R00481, EC 1.4.3.16). Catalysed by L-aspartate oxidase: nadB (MOJ78_05100).
Step 2: Iminoaspartate => Quinolinate. Quinolinate + 2 H2O + Orthophosphate <=> Iminoaspartate + Glycerone phosphate (R04292, EC 2.5.1.72). Catalysed by quinolinate synthase: nadA (MOJ78_05110).
Step 3: Quinolinate => Nicotinate D-ribonucleotide. Nicotinate D-ribonucleotide + Diphosphate + CO2 <=> Quinolinate + 5-Phospho-alpha-D-ribose 1-diphosphate (R03348, EC 2.4.2.19). Catalysed by nicotinate-nucleotide pyrophosphorylase (carboxylating): nadC (MOJ78_05105).
Step 4: Nicotinate D-ribonucleotide <=> Deamino-NAD+. Reaction R03005.
Step 5: Deamino-NAD+ => NAD+. ATP + Deamino-NAD+ + Ammonia <=> AMP + Diphosphate + NAD+ (R00189, EC 6.3.1.5). Catalysed by NAD+ synthase: nadE (MOJ78_01435).

Further reactions
  Nicotinate D-ribonucleoside <=> Nicotinate. Nicotinate D-ribonucleoside + Orthophosphate <=> Nicotinate + alpha-D-Ribose 1-phosphate + H+ (R02295, EC 2.4.2.1). Catalysed by purine-nucleoside phosphorylase: deoD (MOJ78_07895).
  Nicotinamide-beta-riboside <=> Nicotinamide. Nicotinamide-beta-riboside + Orthophosphate <=> Nicotinamide + alpha-D-Ribose 1-phosphate (R02294, EC 2.4.2.1). Catalysed by purine-nucleoside phosphorylase: deoD.
